Pathway: Glutathione metabolism - Cedecea neteri ND14a
KEGG pathway cen00480
Organism: Cedecea neteri ND14a (Prokaryotes > Bacteria > Enterobacteria > Cedecea)
Derived from the reference map by orthology, which does not show that the pathway is active here.
Class: Metabolism > Metabolism of other amino acids

Glutathione biosynthesis, glutamate => glutathione (module M00118, complete in this genome)
Step 1: L-Glutamate => gamma-L-Glutamyl-L-cysteine. ATP + L-Glutamate + L-Cysteine <=> ADP + Orthophosphate + gamma-L-Glutamyl-L-cysteine (R00894, EC 6.3.2.2). Catalysed by glutamate---cysteine ligase: LH86_00780.
Step 2: gamma-L-Glutamyl-L-cysteine => Glutathione. ATP + gamma-L-Glutamyl-L-cysteine + Glycine <=> ADP + Orthophosphate + Glutathione (R00497, EC 6.3.2.3). Catalysed by glutathione synthase: LH86_01885.

Further reactions
  5-Oxoproline => L-Glutamate. ATP + 5-Oxoproline + 2 H2O <=> ADP + Orthophosphate + L-Glutamate (R00251, EC 3.5.2.9). Catalysed by 5-oxoprolinase (ATP-hydrolysing) subunit A: LH86_20665; 5-oxoprolinase (ATP-hydrolysing) subunit B: LH86_11080; 5-oxoprolinase (ATP-hydrolysing) subunit C: LH86_11085.
  NADPH + Glutathione disulfide => NADP+ + Glutathione. 2 Glutathione + NADP+ <=> Glutathione disulfide + NADPH + H+ (R00115, EC 1.8.1.7). Catalysed by glutathione reductase (NADPH): LH86_04250.
  Glutathione => Glutathione disulfide. Hydrogen peroxide + 2 Glutathione <=> Glutathione disulfide + 2 H2O (R00274, EC 1.11.1.9). Catalysed by glutathione peroxidase: btuE (LH86_13850), LH86_14735.
  Glutathione => Cys-Gly + L-Glutamate. Glutathione + H2O <=> Cys-Gly + L-Glutamate (R00494, EC 3.4.19.13). Catalysed by gamma-glutamyltranspeptidase / glutathione hydrolase: ggt (LH86_03930).
  Cys-Gly => Glycine + L-Cysteine. Cys-Gly + H2O <=> L-Cysteine + Glycine (R00899, EC 3.4.11.1, 3.4.11.2, 3.4.11.23, 3.4.13.-). Catalysed by leucyl aminopeptidase: LH86_02505, LH86_11755; aminopeptidase N: pepN (LH86_12275); dipeptidase D: LH86_09660; PepB aminopeptidase: LH86_21725.
  Glutathione + L-Amino acid => (5-L-Glutamyl)-L-amino acid + Cys-Gly. Glutathione + L-Amino acid <=> Cys-Gly + (5-L-Glutamyl)-L-amino acid (R01262, EC 2.3.2.2). Catalysed by gamma-glutamyltranspeptidase / glutathione hydrolase: ggt.
  Spermidine + Glutathione => Glutathionylspermidine. ATP + Glutathione + Spermidine <=> ADP + Orthophosphate + Glutathionylspermidine (R01917, EC 6.3.1.8). Catalysed by glutathionylspermidine amidase/synthetase: LH86_01980.
  Glutathionylspermidine => Spermidine + Glutathione. Glutathionylspermidine + H2O <=> Glutathione + Spermidine (R01918, EC 3.5.1.78). Catalysed by glutathionylspermidine amidase/synthetase: LH86_01980.
  RX + Glutathione => R-S-Glutathione. RX + Glutathione <=> Halide + R-S-Glutathione (R03522, EC 2.5.1.18). Catalysed by glutathione S-transferase: LH86_03595, LH86_06790, LH86_14225, LH86_20610, LH86_19590, LH86_19625, LH86_20290.
  R-S-Glutathione => R-S-Cysteinylglycine + L-Glutamate. R-S-Glutathione + H2O <=> R-S-Cysteinylglycine + L-Glutamate (R03916, EC 2.3.2.2). Catalysed by gamma-glutamyltranspeptidase / glutathione hydrolase: ggt.
  R-S-Cysteinylglycine => S-Substituted L-cysteine + Glycine. R-S-Cysteinylglycine + H2O <=> S-Substituted L-cysteine + Glycine (R04951, EC 3.4.11.1, 3.4.11.2, 3.4.11.23, 3.4.13.-). Catalysed by leucyl aminopeptidase: LH86_02505, LH86_11755; aminopeptidase N: pepN; dipeptidase D: LH86_09660; PepB aminopeptidase: LH86_21725.
  Glutathione <=> Cys-Gly + 5-Oxoproline (R11861, EC 4.3.2.7). Catalysed by glutathione-specific gamma-glutamylcyclotransferase: LH86_17370.
  NADP+ => NADPH. Isocitrate + NADP+ <=> 2-Oxoglutarate + CO2 + NADPH + H+ (R00267, EC 1.1.1.42). Catalysed by isocitrate dehydrogenase: LH86_13335.
  NADP+ => NADPH. 6-Phospho-D-gluconate + NADP+ <=> D-Ribulose 5-phosphate + CO2 + NADPH + H+ (R01528, EC 1.1.1.44). Catalysed by 6-phosphogluconate dehydrogenase: LH86_19185.
  NADP+ => NADPH. beta-D-Glucose 6-phosphate + NADP+ <=> D-Glucono-1,5-lactone 6-phosphate + NADPH + H+ (R02736, EC 1.1.1.363, 1.1.1.49). Catalysed by glucose-6-phosphate 1-dehydrogenase: LH86_18020.
  L-Ornithine => Putrescine. L-Ornithine <=> Putrescine + CO2 (R00670, EC 4.1.1.17). Catalysed by ornithine decarboxylase: LH86_01970.

Modules complete in this genome
  Glutathione biosynthesis, glutamate => glutathione (M00118)
